28135.5 (emmamglass/Bacterial_Pathogens_GENRE_Database): Propanoate metabolism
Organism: Segatella oris
5 reactions and 5 genes.
The model file names no subsystems; reactions are grouped by the subsystem or pathway that their identifiers have in BiGG, VMH, KEGG or MetaCyc, so a group may be only a fragment of its pathway.
Gene identifiers with a prefix, such as poc:NCTC13071_00962, appear to be sequence matches in KEGG and can belong to other species.

reaction | equation | compartment | EC | gene rule | PMID
2-Oxobutanoate formate lyase | 2-Oxobutyrate + CoA <=> Propionyl-CoA + Formate | cytosol | 2.3.1.-, 2.3.1.54 | poc:NCTC13071_00962 | -
PTAALT-RXN | Phosphate + Propionyl-CoA <=> CoA + Propionyl phosphate | cytosol | 2.3.1.-, 2.3.1.222, 2.3.1.8 | poc:NCTC13071_02559 | -
ATP:propanoate phosphotransferase | Propionate + ATP <=> Propionyl phosphate + ADP | cytosol | 2.7.2.1, 2.7.2.15 | poc:NCTC13071_02560 | -
Propionyladenylate:Coa Propionyltransferase | CoA + Propionyladenylate <=> AMP + H+ + Propionyl-CoA | cytosol | 6.2.1.1, 6.2.1.17 | poc:NCTC13071_02536 or rch:RUM_09930 | -
ATP:propanoate adenyltransferase | ATP + Propionate => Propionyladenylate + PPi | cytosol | 6.2.1.1, 6.2.1.17 | poc:NCTC13071_02536 or rch:RUM_09930 | -

Genes: poc:NCTC13071_00962, poc:NCTC13071_02560, poc:NCTC13071_02559, poc:NCTC13071_02536, rch:RUM_09930